A KEGG organism pathway
Organism: Lelliottia sp. WB101 (Prokaryotes > Bacteria > Enterobacteria > Lelliottia) (part 6 of 10)
Genes are placed on KEGG's reference pathway by orthology. The organism may not use every step.

[Further reactions]
  2-Oxoglutarate <=> L-Glutamate. L-Glutamate + NADP+ + H2O <=> 2-Oxoglutarate + Ammonia + NADPH + H+ (R00248, EC 1.4.1.13, 1.4.1.4). Catalysed by glutamate dehydrogenase (NADP+): DAI21_17810; glutamate synthase (NADPH) large chain: DAI21_07105; glutamate synthase (NADPH) small chain: DAI21_07100.
  trans-Anhydromevalonate 5-phosphate <=> Isopentenyl phosphate. trans-Anhydromevalonate 5-phosphate <=> Isopentenyl phosphate + CO2 (R12895, EC 4.1.1.126). Catalysed by flavin prenyltransferase: DAI21_11775.
  L-Lysine <=> D-Lysine (R00460, EC 5.1.1.10). Catalysed by amino-acid racemase: DAI21_09095.
  L-2-Aminoadipate <=> 2-Oxoadipate. L-2-Aminoadipate + 2-Oxoglutarate <=> 2-Oxoadipate + L-Glutamate (R01939, EC 2.6.1.39). Catalysed by 2-aminoadipate transaminase: DAI21_09980.
  2-Oxoadipate <=> (R)-2-Hydroxyglutarate. 2-Oxoadipate + Oxygen <=> (R)-2-Hydroxyglutarate + CO2 (R13011, EC 1.13.11.93). Catalysed by 2-oxoadipate dioxygenase/decarboxylase: DAI21_15985.
  (R)-2-Hydroxyglutarate <=> 2-Oxoglutarate (R13036, EC 1.1.-.-). Catalysed by (R)-2-hydroxyglutarate dehydrogenase: DAI21_17145.
  Hydroxypyruvate <=> D-Glycerate. D-Glycerate + NAD+ <=> Hydroxypyruvate + NADH + H+ (R01388, EC 1.1.1.81). Catalysed by glyoxylate/hydroxypyruvate/2-ketogluconate reductase: DAI21_03475; glyoxylate/hydroxypyruvate reductase: DAI21_18700.
  D-Glycerate <=> 2-Phospho-D-glycerate. D-Glycerate + ATP <=> 2-Phospho-D-glycerate + ADP (R08572, EC 2.7.1.165). Catalysed by glycerate 2-kinase: DAI21_07590, DAI21_09355.
  2-Phosphoglycolate <=> Glycolate. 2-Phosphoglycolate + H2O <=> Glycolate + Orthophosphate (R01334, EC 3.1.3.18). Catalysed by phosphoglycolate phosphatase: DAI21_06325.
  Glyoxylate + L-Glutamate <=> 2-Oxoglutarate + Glycine. Glycine + 2-Oxoglutarate <=> Glyoxylate + L-Glutamate (R00372, EC 2.6.1.-). Catalysed by 2-aminoadipate transaminase: DAI21_09980.
  Glyoxylate <=> Glycine. L-Alanine + Glyoxylate <=> Pyruvate + Glycine (R00369, EC 2.6.1.-). Catalysed by 2-aminoadipate transaminase: DAI21_09980.
  Hydroxypyruvate <=> D-Glycerate. D-Glycerate + NADP+ <=> Hydroxypyruvate + NADPH + H+ (R01392, EC 1.1.1.79, 1.1.1.81). Catalysed by glyoxylate/hydroxypyruvate/2-ketogluconate reductase: DAI21_03475; glyoxylate/hydroxypyruvate reductase: DAI21_18700.
  Uridine <=> alpha-D-Ribose 1-phosphate. Uridine + Orthophosphate <=> Uracil + alpha-D-Ribose 1-phosphate (R01876, EC 2.4.2.2, 2.4.2.3). Catalysed by uridine phosphorylase: DAI21_05445; purine/pyrimidine-nucleoside phosphorylase: DAI21_21900.
  D-Xylulose <=> D-Xylulose 5-phosphate. ATP + D-Xylulose <=> ADP + D-Xylulose 5-phosphate (R01639, EC 2.7.1.17). Catalysed by xylulokinase: DAI21_03555.
  Cob(II)yrinate a,c diamide <=> Adenosyl cobyrinate a,c diamide. 2 ATP + 2 Cob(II)yrinate a,c diamide + [Reduced NADPH---hemoprotein reductase] <=> 2 Triphosphate + 2 Adenosyl cobyrinate a,c diamide + [Oxidized NADPH---hemoprotein reductase] (R12184, EC 2.5.1.17). Catalysed by cob(I)alamin adenosyltransferase: cobO (DAI21_14730).
  Coproporphyrin III <=> Fe-coproporphyrin III. Fe-coproporphyrin III + 2 H+ <=> Coproporphyrin III + Fe2+ (R11329, EC 4.99.1.9). Catalysed by protoporphyrin/coproporphyrin ferrochelatase: DAI21_21360.
  L-Leucine <=> 4-Methyl-2-oxopentanoate. L-Leucine + 2-Oxoglutarate <=> 4-Methyl-2-oxopentanoate + L-Glutamate (R01090, EC 2.6.1.42). Catalysed by branched-chain amino acid aminotransferase: DAI21_05165.
  Oxaloacetate <=> L-Aspartate. L-Aspartate + 2-Oxoglutarate <=> Oxaloacetate + L-Glutamate (R00355, EC 2.6.1.1). Catalysed by aspartate aminotransferase: DAI21_19090.
  Pyruvate <=> L-Alanine. L-Alanine + 2-Oxoglutarate <=> Pyruvate + L-Glutamate (R00258, EC 2.6.1.2). Catalysed by alanine-synthesizing transaminase: DAI21_11905.
  N-Acetyl-L-citrulline <=> L-Citrulline. N-Acetyl-L-citrulline + H2O <=> Acetate + L-Citrulline (R09107, EC 3.5.1.16). Catalysed by acetylornithine deacetylase: DAI21_05035.
  Anthraniloyl-CoA <=> 2-Methylquinolin-4-ol. Anthraniloyl-CoA + 2 Malonyl-CoA <=> 2-Methylquinolin-4-ol + 3 CO2 + 3 CoA (R12049, EC 2.3.1.-). Catalysed by acyl carrier protein: DAI21_05895, DAI21_05900, DAI21_18390.
  Indoleglycerol phosphate <=> Indole. Indoleglycerol phosphate <=> Indole + D-Glyceraldehyde 3-phosphate (R02340, EC 4.2.1.20). Catalysed by tryptophan synthase alpha chain: DAI21_14685; tryptophan synthase beta chain: trpB.
  Acetate <=> Acetyl-CoA. ATP + Acetate + CoA <=> AMP + Diphosphate + Acetyl-CoA (R00235, EC 6.2.1.1). Catalysed by acetyl-CoA synthetase: acs (DAI21_02605).
  CO2 <=> Formate. CO2 + Hydrogen <=> Formate (R12754, EC 1.17.98.5). Catalysed by formate dehydrogenase (hydrogenase) / hydrogen-dependent carbon dioxide reductase: DAI21_02585, DAI21_17130.
  5,10-Methylenetetrahydrofolate <=> 5-Methyltetrahydrofolate. 5-Methyltetrahydrofolate + NAD+ <=> 5,10-Methylenetetrahydrofolate + NADH + H+ (R07168, EC 1.5.1.54). Catalysed by methylenetetrahydrofolate reductase (NADH): metF (DAI21_04975).
  Thiamin monophosphate <=> Thiamine. Thiamin monophosphate + H2O <=> Thiamine + Orthophosphate (R02135, EC 3.1.3.1, 3.1.3.100). Catalysed by alkaline phosphatase: DAI21_21940; ribosome biogenesis GTPase / thiamine phosphate phosphatase: DAI21_02265.
  3-Ureidopropionate <=> beta-Alanine. 3-Ureidopropionate + H2O <=> beta-Alanine + CO2 + Ammonia (R00905, EC 3.5.1.6). Catalysed by beta-ureidopropionase / N-carbamoyl-L-amino-acid hydrolase: DAI21_15405.
  (R)-3-Ureidoisobutyrate <=> (R)-3-Amino-2-methylpropanoate. (R)-3-Ureidoisobutyrate + H2O <=> (R)-3-Amino-2-methylpropanoate + CO2 + Ammonia (R04666, EC 3.5.1.6). Catalysed by beta-ureidopropionase / N-carbamoyl-L-amino-acid hydrolase: DAI21_15405.
  5-Hydroxyisourate <=> 5-Hydroxy-2-oxo-4-ureido-2,5-dihydro-1H-imidazole-5-carboxylate. 5-Hydroxyisourate + H2O <=> 5-Hydroxy-2-oxo-4-ureido-2,5-dihydro-1H-imidazole-5-carboxylate (R06601, EC 3.5.2.17). Catalysed by 5-hydroxyisourate hydrolase: uraH (DAI21_04035).
  L-Threonine <=> 2-Oxobutanoate. L-Threonine <=> 2-Oxobutanoate + Ammonia (R00996, EC 4.3.1.19). Catalysed by threonine dehydratase: ilvA (DAI21_05175), DAI21_07605.
  (Gal)1 (GlcNAc)2 (S)1 <=> (Gal)1 (GlcNAc)1 (S)1. G13074 + H2O <=> G01391 + N-Acetyl-D-glucosamine (R07809, EC 3.2.1.52). Catalysed by hexosaminidase: DAI21_01760.
  (Gal)1 (GlcNAc)2 (S)2 <=> (Gal)1 (GlcNAc)1 (S)1. G13073 + H2O <=> G01391 + N-Acetyl-D-glucosamine 6-sulfate (R07810, EC 3.2.1.52). Catalysed by hexosaminidase: DAI21_01760.
  7,8-Dihydroneopterin 3'-triphosphate <=> 6-Pyruvoyltetrahydropterin. 7,8-Dihydroneopterin 3'-triphosphate <=> 6-Pyruvoyltetrahydropterin + Triphosphate (R04286, EC 4.2.3.12). Catalysed by 6-pyruvoyltetrahydropterin/6-carboxytetrahydropterin synthase: queD.
  N-Acetyl-D-mannosamine <=> N-Acetyl-D-mannosamine 6-phosphate. ATP + N-Acetyl-D-mannosamine <=> ADP + N-Acetyl-D-mannosamine 6-phosphate (R02705, EC 2.7.1.60). Catalysed by N-acylmannosamine kinase: DAI21_07090.
  UDP-N-acetyl-alpha-D-glucosamine <=> UDP-N-acetyl-3-(1-carboxyvinyl)-D-glucosamine. Phosphoenolpyruvate + UDP-N-acetyl-alpha-D-glucosamine <=> UDP-N-acetyl-3-(1-carboxyvinyl)-D-glucosamine + Orthophosphate (R00660, EC 2.5.1.7). Catalysed by UDP-N-acetylglucosamine 1-carboxyvinyltransferase: murA (DAI21_07270).
  Ammonia <=> L-Glutamine. ATP + L-Glutamate + Ammonia <=> ADP + Orthophosphate + L-Glutamine (R00253, EC 6.3.1.2). Catalysed by glutamine synthetase: glnA (DAI21_04665).
  (2R)-3-Sulfolactate <=> 3-Sulfopyruvate. (2R)-3-Sulfolactate + NAD+ <=> 3-Sulfopyruvate + NADH + H+ (R07136, EC 1.1.1.37). Catalysed by malate dehydrogenase: DAI21_07020.
  L-Aspartate 4-semialdehyde <=> L-2,4-Diaminobutanoate. L-Glutamate + L-Aspartate 4-semialdehyde <=> 2-Oxoglutarate + L-2,4-Diaminobutanoate (R06977, EC 2.6.1.76). Catalysed by diaminobutyrate-2-oxoglutarate transaminase: DAI21_12540.
  O-Phospho-L-homoserine <=> L-Threonine. O-Phospho-L-homoserine + H2O <=> L-Threonine + Orthophosphate (R01466, EC 4.2.3.1). Catalysed by threonine synthase: DAI21_01120.
  Reduced FMN <=> FMN. Reduced FMN + NAD+ <=> FMN + NADH + H+ (R05705, EC 1.5.1.41). Catalysed by NAD(P)H-flavin reductase: DAI21_05500.
  1-Dephospho-KDO2-lipid A <=> 1-PEtN-KDO2-lipid A. Phosphatidylethanolamine + 1-Dephospho-KDO2-lipid A <=> Diacylglycerol + 1-PEtN-KDO2-lipid A (R12202, EC 2.7.8.43). Catalysed by lipid A ethanolaminephosphotransferase: DAI21_16830.
  L-Serine <=> Pyruvate. L-Serine <=> Pyruvate + Ammonia (R00220, EC 4.3.1.17, 4.3.1.19). Catalysed by L-serine dehydratase: DAI21_09295, DAI21_13965; threonine dehydratase: ilvA, DAI21_07605.
  8-Amino-7-(carboxyamino)nonanoate <=> Dethiobiotin. 8-Amino-7-(carboxyamino)nonanoate + ATP <=> Dethiobiotin + ADP + Orthophosphate (R12934, EC 6.3.3.3). Catalysed by dethiobiotin synthetase: DAI21_16360, DAI21_19940.
  Decaprenol phosphate + UDP-N-acetyl-D-glucosamine <=> GlcNAc-pyrophosphoryldecaprenol. UDP-N-acetyl-D-glucosamine + Decaprenol phosphate <=> UMP + GlcNAc-pyrophosphoryldecaprenol (R12075, EC 2.7.8.35). Catalysed by UDP-GlcNAc:undecaprenyl-phosphate/decaprenyl-phosphate GlcNAc-1-phosphate transferase: DAI21_05220.
  S-Adenosyl-L-methionine <=> S-Adenosyl-L-homocysteine. S-Adenosyl-L-methionine + DNA cytosine <=> S-Adenosyl-L-homocysteine + 5-Methylcytosine in DNA (R04858, EC 2.1.1.37). Catalysed by DNA (cytosine-5)-methyltransferase 1: DAI21_01645, DAI21_13150.
  1D-myo-Inositol 3-phosphate <=> myo-Inositol. 1D-myo-Inositol 3-phosphate + H2O <=> myo-Inositol + Orthophosphate (R01187, EC 3.1.3.25). Catalysed by myo-inositol-1(or 4)-monophosphatase: DAI21_10950.
  6-Phospho-D-gluconate <=> 2-Dehydro-3-deoxy-6-phospho-D-gluconate. 6-Phospho-D-gluconate <=> 2-Dehydro-3-deoxy-6-phospho-D-gluconate + H2O (R02036, EC 4.2.1.12). Catalysed by phosphogluconate dehydratase: edd (DAI21_13750).
  (S)-Malate <=> Pyruvate + CO2. (S)-Malate + NADP+ <=> Pyruvate + CO2 + NADPH + H+ (R00216, EC 1.1.1.40). Catalysed by malate dehydrogenase (oxaloacetate-decarboxylating)(NADP+): DAI21_11395.
  sn-Glycerol 3-phosphate <=> 1-Acyl-sn-glycerol 3-phosphate. sn-Glycerol 3-phosphate + Acyl-CoA <=> 1-Acyl-sn-glycerol 3-phosphate + CoA (R00851, EC 2.3.1.15). Catalysed by glycerol-3-phosphate O-acyltransferase: DAI21_03050.
  1-Acyl-sn-glycerol 3-phosphate <=> Phosphatidate. Phosphatidate + CoA <=> 1-Acyl-sn-glycerol 3-phosphate + Acyl-CoA (R02241, EC 2.3.1.51). Catalysed by 1-acyl-sn-glycerol-3-phosphate acyltransferase: DAI21_08235.
  (S)-1-Pyrroline-5-carboxylate <=> L-Proline. L-Proline + NAD+ <=> (S)-1-Pyrroline-5-carboxylate + NADH + H+ (R01248, EC 1.5.1.2). Catalysed by pyrroline-5-carboxylate reductase: DAI21_21925.
  1,6-Anhydro-N-acetyl-beta-muramate <=> N-Acetylmuramic acid 6-phosphate. ATP + 1,6-Anhydro-N-acetyl-beta-muramate + H2O <=> ADP + N-Acetylmuramic acid 6-phosphate (R12755, EC 2.7.1.170). Catalysed by anhydro-N-acetylmuramic acid kinase: DAI21_16780.
  dTDP-4-amino-4,6-dideoxy-D-glucose <=> dTDP-4-acetamido-4,6-dideoxy-D-glucose. Acetyl-CoA + dTDP-4-amino-4,6-dideoxy-D-glucose <=> CoA + dTDP-4-acetamido-4,6-dideoxy-D-glucose (R10174, EC 2.3.1.209). Catalysed by dTDP-4-amino-4,6-dideoxy-D-glucose acyltransferase: DAI21_13270.
  Prephenate <=> L-Arogenate. Oxaloacetate + L-Arogenate <=> L-Aspartate + Prephenate (R01731, EC 2.6.1.57). Catalysed by aromatic-amino-acid transaminase: DAI21_02985.
  alpha-D-Glucose 6-phosphate <=> D-Glucose 1-phosphate. D-Glucose 1-phosphate <=> alpha-D-Glucose 6-phosphate (R00959, EC 5.4.2.2). Catalysed by phosphoglucomutase: DAI21_20345.
  Pectin <=> Pectate. Pectin + n H2O <=> n Methanol + Pectate (R02362, EC 3.1.1.11). Catalysed by pectinesterase: DAI21_19995.
  L-Ornithine <=> D-Ornithine (R00672, EC 5.1.1.10). Catalysed by amino-acid racemase: DAI21_09095.
  L-Arogenate <=> L-Phenylalanine. L-Arogenate <=> L-Phenylalanine + H2O + CO2 (R00691, EC 4.2.1.51). Catalysed by chorismate mutase / prephenate dehydratase: pheA.
  N-Acetyl-D-glucosamine <=> N-Acetyl-D-glucosamine 6-phosphate. ATP + N-Acetyl-D-glucosamine <=> ADP + N-Acetyl-D-glucosamine 6-phosphate (R01201, EC 2.7.1.59). Catalysed by N-acetylglucosamine kinase: DAI21_18260.
  L-Ornithine <=> Putrescine. L-Ornithine <=> Putrescine + CO2 (R00670, EC 4.1.1.17). Catalysed by ornithine decarboxylase: DAI21_08595, speF (DAI21_20335).
  UDP-glucuronate <=> UDP-D-galacturonate (R01385, EC 5.1.3.6). Catalysed by UDP-glucuronate 4-epimerase: DAI21_12890.
  Hexadecanoic acid <=> Palmitoyl-CoA. ATP + Hexadecanoic acid + CoA <=> AMP + Palmitoyl-CoA + Diphosphate (R01280, EC 6.2.1.3). Catalysed by long-chain-fatty-acid---CoA ligase: DAI21_14005.
  Ubiquinone + NADH + H+ => Ubiquinol + NAD+. Ubiquinone + NADH + H+ + 4 H+ <=> Ubiquinol + NAD+ + 4 H+ (R11945, EC 7.1.1.2). Catalysed by NADH-quinone oxidoreductase subunit A: nuoA (DAI21_11915); NADH-quinone oxidoreductase subunit B: DAI21_11920; NADH-quinone oxidoreductase subunit E: DAI21_11930; NADH-quinone oxidoreductase subunit F: DAI21_11935; NADH-quinone oxidoreductase subunit G: DAI21_11940; NADH-quinone oxidoreductase subunit H: DAI21_11945; NADH-quinone oxidoreductase subunit I: DAI21_11950; NADH-quinone oxidoreductase subunit J: DAI21_11955; NADH-quinone oxidoreductase subunit K: DAI21_11960; NADH-quinone oxidoreductase subunit L: DAI21_11965; NADH-quinone oxidoreductase subunit M: DAI21_11970; NADH-quinone oxidoreductase subunit N: DAI21_11975; NADH-quinone oxidoreductase subunit C/D: DAI21_11925.
  D-Ribose 5-phosphate <=> 5-Phospho-alpha-D-ribose 1-diphosphate. ATP + D-Ribose 5-phosphate <=> AMP + 5-Phospho-alpha-D-ribose 1-diphosphate (R01049, EC 2.7.6.1). Catalysed by ribose-phosphate pyrophosphokinase: DAI21_14385.
  2-Oxoadipate <=> Glutaryl-CoA. 2-Oxoadipate + CoA + NAD+ <=> Glutaryl-CoA + CO2 + NADH + H+ (R01933, EC 1.2.1.-). Catalysed by dihydrolipoyl dehydrogenase: lpdA; 2-oxoglutarate dehydrogenase E2 component (dihydrolipoamide succinyltransferase): DAI21_20205.
  Malonyl-[acyl-carrier protein] + Hexadecanoyl-[acp] <=> 3-Oxostearoyl-[acp]. Hexadecanoyl-[acp] + Malonyl-[acyl-carrier protein] <=> 3-Oxostearoyl-[acp] + Acyl-carrier protein + CO2 (R07762, EC 2.3.1.179, 2.3.1.41). Catalysed by 3-oxoacyl-[acyl-carrier-protein] synthase I: DAI21_05850, DAI21_11715; 3-oxoacyl-[acyl-carrier-protein] synthase II: DAI21_05835, DAI21_18385.
  3-Oxostearoyl-[acp] <=> (3R)-3-Hydroxyoctadecanoyl-[acyl-carrier protein]. 3-Oxostearoyl-[acp] + NADPH + H+ <=> (3R)-3-Hydroxyoctadecanoyl-[acyl-carrier protein] + NADP+ (R07763, EC 1.1.1.100). Catalysed by 3-oxoacyl-[acyl-carrier protein] reductase: DAI21_05840, DAI21_14175, DAI21_18395, DAI21_20835.
  (3R)-3-Hydroxyoctadecanoyl-[acyl-carrier protein] <=> (2E)-Octadecenoyl-[acp]. (3R)-3-Hydroxyoctadecanoyl-[acyl-carrier protein] <=> (2E)-Octadecenoyl-[acp] + H2O (R07764, EC 2.3.1.-, 4.2.1.-). Catalysed by 3-hydroxyacyl-[acyl-carrier-protein] dehydratase: fabZ.
  (2E)-Octadecenoyl-[acp] <=> Octadecanoyl-[acyl-carrier protein]. (2E)-Octadecenoyl-[acp] + NADH + H+ <=> Octadecanoyl-[acyl-carrier protein] + NAD+ (R07765, EC 1.3.1.9). Catalysed by enoyl-[acyl-carrier protein] reductase I: fabI.
  Octanoic acid <=> [Lipoyl-carrier protein E2]-N6-octanoyl-L-lysine. ATP + Octanoic acid + Lipoyl-carrier protein E2 <=> [Lipoyl-carrier protein E2]-N6-octanoyl-L-lysine + AMP + Diphosphate (R12429, EC 6.3.1.20). Catalysed by lipoate---protein ligase: lplA (DAI21_01235).
  Retinol <=> Retinal. Retinol + NAD+ <=> Retinal + NADH + H+ (R02124, EC 1.1.1.1). Catalysed by S-(hydroxymethyl)glutathione dehydrogenase / alcohol dehydrogenase: DAI21_16005; alcohol dehydrogenase, propanol-preferring: DAI21_15535.
  CoA <=> Acyl-carrier protein. CoA + Apo-[acyl-carrier protein] <=> Adenosine 3',5'-bisphosphate + Acyl-carrier protein (R01625, EC 2.7.8.7, 2.7.8.-). Catalysed by holo-[acyl-carrier protein] synthase: acpS (DAI21_10825); enterobactin synthetase component D / holo-[acyl-carrier protein] synthase: DAI21_20940; 4'-phosphopantetheinyl transferase: DAI21_05830.
  Acyl-carrier protein <=> Pantetheine 4'-phosphate. Acyl-carrier protein + H2O <=> Pantetheine 4'-phosphate + Apo-[acyl-carrier protein] (R01623, EC 3.1.4.14). Catalysed by acyl carrier protein phosphodiesterase: DAI21_21820.
  Pantetheine 4'-phosphate <=> Dephospho-CoA. Dephospho-CoA + H2O <=> Pantetheine 4'-phosphate + AMP (R03036, EC 3.6.1.9). Catalysed by nucleoside triphosphate diphosphatase: DAI21_09385.
  Acetoacetyl-CoA <=> (S)-3-Hydroxybutanoyl-CoA. (S)-3-Hydroxybutanoyl-CoA + NADP+ <=> Acetoacetyl-CoA + NADPH + H+ (R01976, EC 1.1.1.157). Catalysed by 3-hydroxybutyryl-CoA dehydrogenase: paaC.
  (S)-3-Hydroxybutanoyl-CoA <=> (R)-3-Hydroxybutanoyl-CoA (R03276, EC 5.1.2.3). Catalysed by 3-hydroxyacyl-CoA dehydrogenase / enoyl-CoA hydratase / 3-hydroxybutyryl-CoA epimerase: fadJ; 3-hydroxyacyl-CoA dehydrogenase / enoyl-CoA hydratase / 3-hydroxybutyryl-CoA epimerase / enoyl-CoA isomerase: fadB.
  3-Oxopropanoate <=> beta-Alanine. beta-Alanine + 2-Oxoglutarate <=> 3-Oxopropanoate + L-Glutamate (R00908, EC 2.6.1.19). Catalysed by 4-aminobutyrate aminotransferase: DAI21_05995.
  Propanoyl-CoA <=> Propanoyl phosphate. Propanoyl-CoA + Orthophosphate <=> Propanoyl phosphate + CoA (R00921, EC 2.3.1.8). Catalysed by phosphate acetyltransferase: DAI21_11870.
  Propanoyl-CoA <=> 2-Methylacetoacetyl-CoA. Propanoyl-CoA + Acetyl-CoA <=> CoA + 2-Methylacetoacetyl-CoA (R00927, EC 2.3.1.16). Catalysed by acetyl-CoA acyltransferase: fadA, fadI.
  2,5-Dichloro-4-oxohex-2-enedioate <=> 2,5-Dichloro-carboxymethylenebut-2-en-4-olide. 2,5-Dichloro-carboxymethylenebut-2-en-4-olide + H2O <=> 2,5-Dichloro-4-oxohex-2-enedioate (R06835, EC 3.1.1.45). Catalysed by carboxymethylenebutenolidase: DAI21_05440, DAI21_08320.
  Fumarate <=> L-Aspartate. L-Aspartate <=> Fumarate + Ammonia (R00490, EC 4.3.1.1). Catalysed by aspartate ammonia-lyase: aspA (DAI21_02375).
  L-Glutamate <=> L-Glutamine. L-Glutamine + H2O <=> L-Glutamate + Ammonia (R00256, EC 3.5.1.2, 6.3.5.5). Catalysed by glutaminase: DAI21_15770; carbamoyl-phosphate synthase large subunit: carB; carbamoyl-phosphate synthase small subunit: DAI21_01000.
  2-Oxoglutaramate <=> 2-Oxoglutarate. 2-Oxoglutaramate + H2O <=> 2-Oxoglutarate + Ammonia (R00269, EC 3.5.1.3). Catalysed by omega-amidase: DAI21_00110.
  L-Glutamate <=> D-Glutamate (R00260, EC 5.1.1.3). Catalysed by glutamate racemase: DAI21_05095.
  2-Oxoglutarate <=> L-Glutamate. 2 L-Glutamate + NADP+ <=> L-Glutamine + 2-Oxoglutarate + NADPH + H+ (R00114, EC 1.4.1.13). Catalysed by glutamate synthase (NADPH) large chain: DAI21_07105; glutamate synthase (NADPH) small chain: DAI21_07100.
  L-Glutamate <=> (S)-1-Pyrroline-5-carboxylate. (S)-1-Pyrroline-5-carboxylate + NAD+ + 2 H2O <=> L-Glutamate + NADH + H+ (R00707, EC 1.2.1.88). Catalysed by RHH-type transcriptional regulator, proline utilization regulon repressor / proline dehydrogenase / delta 1-pyrroline-5-carboxylate dehydrogenase: putA.
  2-Hydroxy-3-oxopropanoate <=> 2-Dehydro-3-deoxy-D-glucarate. 2-Hydroxy-3-oxopropanoate + Pyruvate <=> 2-Dehydro-3-deoxy-D-glucarate (R03277, EC 4.1.2.20). Catalysed by 2-dehydro-3-deoxyglucarate aldolase: DAI21_07580.
  Glyoxylate <=> Glycolate. Glycolate + NADP+ <=> Glyoxylate + NADPH + H+ (R00465, EC 1.1.1.79). Catalysed by glyoxylate/hydroxypyruvate/2-ketogluconate reductase: DAI21_03475; glyoxylate/hydroxypyruvate reductase: DAI21_18700.
  (4R)-4-Hydroxy-2-oxoglutarate <=> L-erythro-4-Hydroxyglutamate. L-erythro-4-Hydroxyglutamate + 2-Oxoglutarate <=> (4R)-4-Hydroxy-2-oxoglutarate + L-Glutamate (R05052, EC 2.6.1.1). Catalysed by aspartate aminotransferase: DAI21_19090.
  L-erythro-4-Hydroxyglutamate <=> L-1-Pyrroline-3-hydroxy-5-carboxylate. L-1-Pyrroline-3-hydroxy-5-carboxylate + NAD+ + 2 H2O <=> L-erythro-4-Hydroxyglutamate + NADH + H+ (R04444, EC 1.2.1.88). Catalysed by RHH-type transcriptional regulator, proline utilization regulon repressor / proline dehydrogenase / delta 1-pyrroline-5-carboxylate dehydrogenase: putA.
  L-erythro-4-Hydroxyglutamate <=> L-1-Pyrroline-3-hydroxy-5-carboxylate. L-1-Pyrroline-3-hydroxy-5-carboxylate + NADP+ + 2 H2O <=> L-erythro-4-Hydroxyglutamate + NADPH + H+ (R04445, EC 1.2.1.88). Catalysed by RHH-type transcriptional regulator, proline utilization regulon repressor / proline dehydrogenase / delta 1-pyrroline-5-carboxylate dehydrogenase: putA.
  L-erythro-4-Hydroxyglutamate <=> L-4-Hydroxyglutamate semialdehyde. L-erythro-4-Hydroxyglutamate + NADH + H+ <=> L-4-Hydroxyglutamate semialdehyde + NAD+ + H2O (R05051, EC 1.2.1.88). Catalysed by RHH-type transcriptional regulator, proline utilization regulon repressor / proline dehydrogenase / delta 1-pyrroline-5-carboxylate dehydrogenase: putA.
  Glycolaldehyde <=> Glycolate. Glycolaldehyde + NAD+ + H2O <=> Glycolate + NADH + H+ (R01333, EC 1.2.1.21). Catalysed by lactaldehyde dehydrogenase / glycolaldehyde dehydrogenase: DAI21_16025.
  Pyridoxine <=> Pyridoxine phosphate. ATP + Pyridoxine <=> ADP + Pyridoxine phosphate (R01909, EC 2.7.1.35). Catalysed by pyridoxine kinase: pdxK (DAI21_11455), DAI21_16760.
  Glycine <=> L-2-Amino-3-oxobutanoic acid. Acetyl-CoA + Glycine <=> CoA + L-2-Amino-3-oxobutanoic acid (R00371, EC 2.3.1.29). Catalysed by glycine C-acetyltransferase: kbl (DAI21_03820).
  Glycine <=> L-Threonine. L-Threonine <=> Glycine + Acetaldehyde (R00751, EC 4.1.2.48). Catalysed by threonine aldolase: DAI21_19370.
  L-Threonine <=> L-2-Amino-3-oxobutanoic acid. L-Threonine + NAD+ <=> L-2-Amino-3-oxobutanoic acid + NADH + H+ (R01465, EC 1.1.1.103). Catalysed by threonine 3-dehydrogenase: DAI21_03815.
  Ammonia <=> Hydroxylamine. Ammonia + NAD+ + H2O <=> Hydroxylamine + NADH + H+ (R00143, EC 1.7.99.1). Catalysed by hydroxylamine reductase: DAI21_19350.
  Ammonia <=> Carbamoyl phosphate. ATP + Ammonia + HCO3- <=> ADP + Carbamoyl phosphate + H2O (R00150, EC 2.7.2.2). Catalysed by carbamate kinase: arcC (DAI21_01715), DAI21_09920.
  Pyruvate <=> (S)-Lactate. (S)-Lactate + 2 Ferricytochrome c <=> Pyruvate + 2 Ferrocytochrome c + 2 H+ (R00196, EC 1.1.2.3). Catalysed by L-lactate dehydrogenase (cytochrome): DAI21_03745.
  Acetate <=> Acetyl adenylate. ATP + Acetate <=> Diphosphate + Acetyl adenylate (R00316, EC 6.2.1.1). Catalysed by acetyl-CoA synthetase: acs.
  Acetyl adenylate <=> Acetyl-CoA. Acetyl adenylate + CoA <=> AMP + Acetyl-CoA (R00236, EC 6.2.1.1). Catalysed by acetyl-CoA synthetase: acs.
  Acetaldehyde <=> Acetate. Acetaldehyde + NADP+ + H2O <=> Acetate + NADPH + H+ (R00711, EC 1.2.1.-). Catalysed by aldehyde dehydrogenase: DAI21_03680.
  Methylphosphonate <=> alpha-D-Ribose 1-methylphosphonate 5-triphosphate. ATP + Methylphosphonate <=> alpha-D-Ribose 1-methylphosphonate 5-triphosphate + Adenine (R10185, EC 2.7.8.37). Catalysed by alpha-D-ribose 1-methylphosphonate 5-triphosphate synthase subunit PhnL: phnL (DAI21_02515); alpha-D-ribose 1-methylphosphonate 5-triphosphate synthase subunit PhnI: DAI21_02500; alpha-D-ribose 1-methylphosphonate 5-triphosphate synthase subunit PhnH: DAI21_02495; alpha-D-ribose 1-methylphosphonate 5-triphosphate synthase subunit PhnG: phnG (DAI21_02490).
  alpha-D-Ribose 1-methylphosphonate 5-triphosphate <=> alpha-D-Ribose 1-methylphosphonate 5-phosphate. alpha-D-Ribose 1-methylphosphonate 5-triphosphate + H2O <=> alpha-D-Ribose 1-methylphosphonate 5-phosphate + Diphosphate (R10186, EC 3.6.1.63). Catalysed by alpha-D-ribose 1-methylphosphonate 5-triphosphate diphosphatase: DAI21_02520.
  alpha-D-Ribose 1-methylphosphonate 5-phosphate <=> alpha-D-Ribose 1,2-cyclic phosphate 5-phosphate. alpha-D-Ribose 1-methylphosphonate 5-phosphate + S-Adenosyl-L-methionine + Reduced acceptor <=> alpha-D-Ribose 1,2-cyclic phosphate 5-phosphate + Methane + L-Methionine + 5'-Deoxyadenosine + Acceptor (R10204, EC 4.7.1.1). Catalysed by alpha-D-ribose 1-methylphosphonate 5-phosphate C-P lyase: DAI21_02505.
  alpha-D-Ribose 1,2-cyclic phosphate 5-phosphate <=> D-Ribose 1,5-bisphosphate. alpha-D-Ribose 1,2-cyclic phosphate 5-phosphate + H2O <=> D-Ribose 1,5-bisphosphate (R10205, EC 3.1.4.55). Catalysed by phosphoribosyl 1,2-cyclic phosphate phosphodiesterase: DAI21_02535.
  D-Ribose 1,5-bisphosphate <=> 5-Phospho-alpha-D-ribose 1-diphosphate. D-Ribose 1,5-bisphosphate + ATP <=> 5-Phospho-alpha-D-ribose 1-diphosphate + ADP (R06836, EC 2.7.4.23). Catalysed by ribose 1,5-bisphosphokinase: DAI21_02525.
  Methylglyoxal <=> Pyruvate. Methylglyoxal + NAD+ + H2O <=> Pyruvate + NADH + H+ (R00203, EC 1.2.1.22). Catalysed by lactaldehyde dehydrogenase / glycolaldehyde dehydrogenase: DAI21_16025.
  Acetyl phosphate <=> Acetate. Acetyl phosphate + H2O <=> Acetate + Orthophosphate (R00317, EC 3.6.1.7). Catalysed by acylphosphatase: DAI21_18900.
  Pyruvate <=> Acetyl-CoA. Acetyl-CoA + Formate <=> CoA + Pyruvate (R00212, EC 2.3.1.54). Catalysed by formate C-acetyltransferase: pflB (DAI21_07620), pflB (DAI21_19220).
  Pyruvate <=> (R)-Lactate. (R)-Lactate + NAD+ <=> Pyruvate + NADH + H+ (R00704, EC 1.1.1.28). Catalysed by D-lactate dehydrogenase (quinone): DAI21_12445; D-lactate dehydrogenase: DAI21_16175.
  Pyruvate <=> L-Cysteine. L-Cysteine + H2O <=> Hydrogen sulfide + Pyruvate + Ammonia (R00782, EC 4.4.1.1, 4.4.1.13). Catalysed by cystathionine gamma-lyase: DAI21_17050; cysteine-S-conjugate beta-lyase: DAI21_08275; cysteine-S-conjugate beta-lyase: DAI21_16685.
  L-Cystine <=> Thiocysteine. L-Cystine + H2O <=> Pyruvate + Ammonia + Thiocysteine (R02408, EC 4.4.1.1, 4.4.1.13). Catalysed by cystathionine gamma-lyase: DAI21_17050; cysteine-S-conjugate beta-lyase: DAI21_08275; cysteine-S-conjugate beta-lyase: DAI21_16685.
  L-Cysteate <=> 3-Sulfopyruvate. L-Cysteate + 2-Oxoglutarate <=> 3-Sulfopyruvate + L-Glutamate (R02433, EC 2.6.1.1). Catalysed by aspartate aminotransferase: DAI21_19090.
  D-Alanine <=> D-Alanyl-D-alanine. ATP + 2 D-Alanine <=> ADP + Orthophosphate + D-Alanyl-D-alanine (R01150, EC 6.3.2.4). Catalysed by D-alanine-D-alanine ligase: ddl (DAI21_00740), DAI21_21960.
  Pyruvate <=> Mercaptopyruvate. Mercaptopyruvate + Thioredoxin <=> Hydrogen sulfide + Pyruvate + Thioredoxin disulfide (R03105, EC 2.8.1.2). Catalysed by thiosulfate/3-mercaptopyruvate sulfurtransferase: DAI21_11015.
  L-Cysteine <=> D-Cysteine (R00903, EC 5.1.1.10). Catalysed by amino-acid racemase: DAI21_09095.
  D-Cysteine <=> Pyruvate. D-Cysteine + H2O <=> Hydrogen sulfide + Ammonia + Pyruvate (R01874, EC 4.4.1.15). Catalysed by D-cysteine desulfhydrase: DAI21_13345.
  Pyruvate <=> Acetate. Pyruvate + Ubiquinone + H2O <=> Acetate + Ubiquinol + CO2 (R03145, EC 1.2.5.1). Catalysed by pyruvate dehydrogenase (quinone): DAI21_19365.
  3-Sulfinylpyruvate <=> 3-Sulfino-L-alanine. 3-Sulfino-L-alanine + 2-Oxoglutarate <=> 3-Sulfinylpyruvate + L-Glutamate (R02619, EC 2.6.1.1). Catalysed by aspartate aminotransferase: DAI21_19090.
  L-Cysteine + [Enzyme]-cysteine <=> [Enzyme]-S-sulfanylcysteine. [Enzyme]-cysteine + L-Cysteine <=> [Enzyme]-S-sulfanylcysteine + L-Alanine (R07460, EC 2.8.1.7). Catalysed by cysteine desulfurase: DAI21_10965.
  Pyruvate <=> (R)-Lactate. (R)-Lactate + Quinone <=> Pyruvate + Hydroquinone (R11591, EC 1.1.5.12). Catalysed by D-lactate dehydrogenase (quinone): DAI21_12445.
  Mercaptopyruvate <=> L-Cysteine. L-Cysteine + 2-Oxoglutarate <=> Mercaptopyruvate + Glutamate (R00896, EC 2.6.1.1). Catalysed by aspartate aminotransferase: DAI21_19090.
  Methylglyoxal <=> Hydroxyacetone. Methylglyoxal + NADPH + H+ <=> Hydroxyacetone + NADP+ (R02528, EC 1.1.1.-). Catalysed by NADP-dependent alcohol dehydrogenase: DAI21_08255.
  Phosphoenolpyruvate <=> Pyruvate. Nucleoside triphosphate + Pyruvate <=> NDP + Phosphoenolpyruvate (R02320, EC 2.7.1.40). Catalysed by pyruvate kinase: pyk, DAI21_17055.
  Oxaloacetate <=> L-Aspartate. L-Aspartate + H2O + Oxygen <=> Oxaloacetate + Ammonia + Hydrogen peroxide (R00357, EC 1.4.3.16). Catalysed by L-aspartate oxidase: DAI21_10760.
  2-Oxoglutarate <=> Succinyl-CoA. 2-Oxoglutarate + CoA + NAD+ <=> Succinyl-CoA + CO2 + NADH + H+ (R08549, EC 1.2.1.105). Catalysed by 2-oxoglutarate dehydrogenase E1 component: DAI21_20210; dihydrolipoyl dehydrogenase: lpdA; 2-oxoglutarate dehydrogenase E2 component (dihydrolipoamide succinyltransferase): DAI21_20205.
  D-Glutamate <=> D-Glutamine. D-Glutamine + H2O <=> D-Glutamate + Ammonia (R01579, EC 3.5.1.2). Catalysed by glutaminase: DAI21_15770.
  L-Glutamine <=> D-Glutamine (R00579, EC 5.1.1.10). Catalysed by amino-acid racemase: DAI21_09095.
  Succinate semialdehyde <=> 2,4-Dihydroxyhept-2-enedioate. Succinate semialdehyde + Pyruvate <=> 2,4-Dihydroxyhept-2-enedioate (R01647, EC 4.1.2.52). Catalysed by 4-hydroxy-2-oxoheptanedioate aldolase: DAI21_16965.
  2-Methylprop-2-enoyl-CoA <=> (S)-3-Hydroxyisobutyryl-CoA. 2-Methylprop-2-enoyl-CoA + H2O <=> (S)-3-Hydroxyisobutyryl-CoA (R04224, EC 4.2.1.17). Catalysed by enoyl-CoA hydratase: DAI21_16105; 3-hydroxyacyl-CoA dehydrogenase / enoyl-CoA hydratase / 3-hydroxybutyryl-CoA epimerase: fadJ; 3-hydroxyacyl-CoA dehydrogenase / enoyl-CoA hydratase / 3-hydroxybutyryl-CoA epimerase / enoyl-CoA isomerase: fadB.

Name of this pathway: Metabolic pathways - Lelliottia sp. WB101
KEGG pathway lew01100
